Fatty acid biosynthesis - Devosia sp. I507
KEGG pathway dei00061
Organism: Devosia sp. I507 (Prokaryotes > Bacteria > Alphaproteobacteria > Devosia)
The steps and any description are KEGG's general ones. This genome's genes are matched to them by orthology.
Class: Metabolism > Lipid metabolism

[Fatty acid biosynthesis, elongation (module M00083, complete in this genome)]
Step 1: Acetyl-[acyl-carrier protein] + Malonyl-[acyl-carrier protein] => Acetoacetyl-[acp]. Acetyl-[acyl-carrier protein] + Malonyl-[acyl-carrier protein] <=> Acetoacetyl-[acp] + CO2 + Acyl-carrier protein (R04355, EC 2.3.1.179, 2.3.1.41). Catalysed by 3-oxoacyl-[acyl-carrier-protein] synthase I: C4375_06845; 3-oxoacyl-[acyl-carrier-protein] synthase II: fabF (C4375_00010).
Step 2: Acetoacetyl-[acp] <=> (3R)-3-Hydroxybutanoyl-[acyl-carrier protein]. (3R)-3-Hydroxybutanoyl-[acyl-carrier protein] + NADP+ <=> Acetoacetyl-[acp] + NADPH + H+ (R04533, EC 1.1.1.100). Catalysed by 3-oxoacyl-[acyl-carrier protein] reductase: fabG (C4375_00020), C4375_00190, C4375_01945.
Step 3: (3R)-3-Hydroxybutanoyl-[acyl-carrier protein] <=> But-2-enoyl-[acyl-carrier protein]. (3R)-3-Hydroxybutanoyl-[acyl-carrier protein] <=> But-2-enoyl-[acyl-carrier protein] + H2O (R04428, EC 4.2.1.59). Catalysed by 3-hydroxyacyl-[acyl-carrier protein] dehydratase / trans-2-decenoyl-[acyl-carrier protein] isomerase: C4375_06850; 3-hydroxyacyl-[acyl-carrier-protein] dehydratase: fabZ (C4375_18070).
Step 4: But-2-enoyl-[acyl-carrier protein] <=> Butyryl-[acp]. Butyryl-[acp] + NAD+ <=> But-2-enoyl-[acyl-carrier protein] + NADH + H+ (R04429, EC 1.3.1.9). Catalysed by enoyl-[acyl-carrier protein] reductase / trans-2-enoyl-CoA reductase (NAD+): C4375_12650.
Step 5: Butyryl-[acp] + Malonyl-[acyl-carrier protein] => 3-Oxohexanoyl-[acp]. Butyryl-[acp] + Malonyl-[acyl-carrier protein] <=> 3-Oxohexanoyl-[acp] + CO2 + Acyl-carrier protein (R04952, EC 2.3.1.179, 2.3.1.41). Catalysed by 3-oxoacyl-[acyl-carrier-protein] synthase I: C4375_06845; 3-oxoacyl-[acyl-carrier-protein] synthase II: fabF.
Step 6: 3-Oxohexanoyl-[acp] <=> (3R)-3-Hydroxyhexanoyl-[acyl-carrier protein]. (3R)-3-Hydroxyhexanoyl-[acyl-carrier protein] + NADP+ <=> 3-Oxohexanoyl-[acp] + NADPH + H+ (R04953, EC 1.1.1.100). Catalysed by 3-oxoacyl-[acyl-carrier protein] reductase: fabG, C4375_00190, C4375_01945.
Step 7: (3R)-3-Hydroxyhexanoyl-[acyl-carrier protein] <=> trans-Hex-2-enoyl-[acp]. (3R)-3-Hydroxyhexanoyl-[acyl-carrier protein] <=> trans-Hex-2-enoyl-[acp] + H2O (R04954, EC 4.2.1.59). Catalysed by 3-hydroxyacyl-[acyl-carrier protein] dehydratase / trans-2-decenoyl-[acyl-carrier protein] isomerase: C4375_06850; 3-hydroxyacyl-[acyl-carrier-protein] dehydratase: fabZ.
Step 8: trans-Hex-2-enoyl-[acp] <=> Hexanoyl-[acp]. Hexanoyl-[acp] + NAD+ <=> trans-Hex-2-enoyl-[acp] + NADH + H+ (R04955, EC 1.3.1.9). Catalysed by enoyl-[acyl-carrier protein] reductase / trans-2-enoyl-CoA reductase (NAD+): C4375_12650.
Step 9: Hexanoyl-[acp] + Malonyl-[acyl-carrier protein] => 3-Oxooctanoyl-[acp]. Hexanoyl-[acp] + Malonyl-[acyl-carrier protein] <=> 3-Oxooctanoyl-[acp] + CO2 + Acyl-carrier protein (R04957, EC 2.3.1.179, 2.3.1.41). Catalysed by 3-oxoacyl-[acyl-carrier-protein] synthase I: C4375_06845; 3-oxoacyl-[acyl-carrier-protein] synthase II: fabF.
Step 10: 3-Oxooctanoyl-[acp] <=> (3R)-3-Hydroxyoctanoyl-[acyl-carrier protein]. (3R)-3-Hydroxyoctanoyl-[acyl-carrier protein] + NADP+ <=> 3-Oxooctanoyl-[acp] + NADPH + H+ (R04536, EC 1.1.1.100). Catalysed by 3-oxoacyl-[acyl-carrier protein] reductase: fabG, C4375_00190, C4375_01945.
Step 11: (3R)-3-Hydroxyoctanoyl-[acyl-carrier protein] <=> trans-Oct-2-enoyl-[acp]. (3R)-3-Hydroxyoctanoyl-[acyl-carrier protein] <=> trans-Oct-2-enoyl-[acp] + H2O (R04537, EC 4.2.1.59). Catalysed by 3-hydroxyacyl-[acyl-carrier protein] dehydratase / trans-2-decenoyl-[acyl-carrier protein] isomerase: C4375_06850; 3-hydroxyacyl-[acyl-carrier-protein] dehydratase: fabZ.
Step 12: trans-Oct-2-enoyl-[acp] <=> Octanoyl-[acp]. Octanoyl-[acp] + NAD+ <=> trans-Oct-2-enoyl-[acp] + NADH + H+ (R04958, EC 1.3.1.9). Catalysed by enoyl-[acyl-carrier protein] reductase / trans-2-enoyl-CoA reductase (NAD+): C4375_12650.
Step 13: Octanoyl-[acp] + Malonyl-[acyl-carrier protein] => 3-Oxodecanoyl-[acp]. Octanoyl-[acp] + Malonyl-[acyl-carrier protein] <=> 3-Oxodecanoyl-[acp] + CO2 + Acyl-carrier protein (R04960, EC 2.3.1.179, 2.3.1.41). Catalysed by 3-oxoacyl-[acyl-carrier-protein] synthase I: C4375_06845; 3-oxoacyl-[acyl-carrier-protein] synthase II: fabF.
Step 14: 3-Oxodecanoyl-[acp] <=> (3R)-3-Hydroxydecanoyl-[acyl-carrier protein]. (3R)-3-Hydroxydecanoyl-[acyl-carrier protein] + NADP+ <=> 3-Oxodecanoyl-[acp] + NADPH (R04534, EC 1.1.1.100). Catalysed by 3-oxoacyl-[acyl-carrier protein] reductase: fabG, C4375_00190, C4375_01945.
Step 15: (3R)-3-Hydroxydecanoyl-[acyl-carrier protein] <=> trans-Dec-2-enoyl-[acp]. (3R)-3-Hydroxydecanoyl-[acyl-carrier protein] <=> trans-Dec-2-enoyl-[acp] + H2O (R04535, EC 4.2.1.59). Catalysed by 3-hydroxyacyl-[acyl-carrier protein] dehydratase / trans-2-decenoyl-[acyl-carrier protein] isomerase: C4375_06850; 3-hydroxyacyl-[acyl-carrier-protein] dehydratase: fabZ.
Step 16: trans-Dec-2-enoyl-[acp] <=> Decanoyl-[acp]. Decanoyl-[acp] + NAD+ <=> trans-Dec-2-enoyl-[acp] + NADH + H+ (R04961, EC 1.3.1.9). Catalysed by enoyl-[acyl-carrier protein] reductase / trans-2-enoyl-CoA reductase (NAD+): C4375_12650.
Step 17: Decanoyl-[acp] + Malonyl-[acyl-carrier protein] => 3-Oxododecanoyl-[acp]. Decanoyl-[acp] + Malonyl-[acyl-carrier protein] <=> 3-Oxododecanoyl-[acp] + CO2 + Acyl-carrier protein (R04963, EC 2.3.1.179, 2.3.1.41). Catalysed by 3-oxoacyl-[acyl-carrier-protein] synthase I: C4375_06845; 3-oxoacyl-[acyl-carrier-protein] synthase II: fabF.
Step 18: 3-Oxododecanoyl-[acp] <=> (3R)-3-Hydroxydodecanoyl-[acyl-carrier protein]. (3R)-3-Hydroxydodecanoyl-[acyl-carrier protein] + NADP+ <=> 3-Oxododecanoyl-[acp] + NADPH + H+ (R04964, EC 1.1.1.100). Catalysed by 3-oxoacyl-[acyl-carrier protein] reductase: fabG, C4375_00190, C4375_01945.
Step 19: (3R)-3-Hydroxydodecanoyl-[acyl-carrier protein] <=> trans-Dodec-2-enoyl-[acp]. (3R)-3-Hydroxydodecanoyl-[acyl-carrier protein] <=> trans-Dodec-2-enoyl-[acp] + H2O (R04965, EC 4.2.1.59). Catalysed by 3-hydroxyacyl-[acyl-carrier protein] dehydratase / trans-2-decenoyl-[acyl-carrier protein] isomerase: C4375_06850; 3-hydroxyacyl-[acyl-carrier-protein] dehydratase: fabZ.
Step 20: trans-Dodec-2-enoyl-[acp] <=> Dodecanoyl-[acyl-carrier protein]. Dodecanoyl-[acyl-carrier protein] + NAD+ <=> trans-Dodec-2-enoyl-[acp] + NADH + H+ (R04724, EC 1.3.1.9). Catalysed by enoyl-[acyl-carrier protein] reductase / trans-2-enoyl-CoA reductase (NAD+): C4375_12650.
Step 21: Dodecanoyl-[acyl-carrier protein] + Malonyl-[acyl-carrier protein] => 3-Oxotetradecanoyl-[acp]. Dodecanoyl-[acyl-carrier protein] + Malonyl-[acyl-carrier protein] <=> 3-Oxotetradecanoyl-[acp] + CO2 + Acyl-carrier protein (R04726, EC 2.3.1.179, 2.3.1.41). Catalysed by 3-oxoacyl-[acyl-carrier-protein] synthase I: C4375_06845; 3-oxoacyl-[acyl-carrier-protein] synthase II: fabF.
Step 22: 3-Oxotetradecanoyl-[acp] <=> (3R)-3-Hydroxytetradecanoyl-[acyl-carrier protein]. (3R)-3-Hydroxytetradecanoyl-[acyl-carrier protein] + NADP+ <=> 3-Oxotetradecanoyl-[acp] + NADPH + H+ (R04566, EC 1.1.1.100). Catalysed by 3-oxoacyl-[acyl-carrier protein] reductase: fabG, C4375_00190, C4375_01945.
Step 23: (3R)-3-Hydroxytetradecanoyl-[acyl-carrier protein] <=> trans-Tetradec-2-enoyl-[acp]. (3R)-3-Hydroxytetradecanoyl-[acyl-carrier protein] <=> trans-Tetradec-2-enoyl-[acp] + H2O (R04568, EC 4.2.1.59). Catalysed by 3-hydroxyacyl-[acyl-carrier protein] dehydratase / trans-2-decenoyl-[acyl-carrier protein] isomerase: C4375_06850; 3-hydroxyacyl-[acyl-carrier-protein] dehydratase: fabZ.
Step 24: trans-Tetradec-2-enoyl-[acp] <=> Tetradecanoyl-[acp]. Tetradecanoyl-[acp] + NAD+ <=> trans-Tetradec-2-enoyl-[acp] + NADH + H+ (R04966, EC 1.3.1.9). Catalysed by enoyl-[acyl-carrier protein] reductase / trans-2-enoyl-CoA reductase (NAD+): C4375_12650.
Step 25: Tetradecanoyl-[acp] + Malonyl-[acyl-carrier protein] => 3-Oxohexadecanoyl-[acp]. Tetradecanoyl-[acp] + Malonyl-[acyl-carrier protein] <=> 3-Oxohexadecanoyl-[acp] + CO2 + Acyl-carrier protein (R04968, EC 2.3.1.179, 2.3.1.41). Catalysed by 3-oxoacyl-[acyl-carrier-protein] synthase I: C4375_06845; 3-oxoacyl-[acyl-carrier-protein] synthase II: fabF.
Step 26: 3-Oxohexadecanoyl-[acp] <=> (3R)-3-Hydroxypalmitoyl-[acyl-carrier protein]. (3R)-3-Hydroxypalmitoyl-[acyl-carrier protein] + NADP+ <=> 3-Oxohexadecanoyl-[acp] + NADPH + H+ (R04543, EC 1.1.1.100). Catalysed by 3-oxoacyl-[acyl-carrier protein] reductase: fabG, C4375_00190, C4375_01945.
Step 27: (3R)-3-Hydroxypalmitoyl-[acyl-carrier protein] <=> trans-Hexadec-2-enoyl-[acp]. (3R)-3-Hydroxypalmitoyl-[acyl-carrier protein] <=> trans-Hexadec-2-enoyl-[acp] + H2O (R04544, EC 4.2.1.59). Catalysed by 3-hydroxyacyl-[acyl-carrier protein] dehydratase / trans-2-decenoyl-[acyl-carrier protein] isomerase: C4375_06850; 3-hydroxyacyl-[acyl-carrier-protein] dehydratase: fabZ.
Step 28: trans-Hexadec-2-enoyl-[acp] <=> Hexadecanoyl-[acp]. Hexadecanoyl-[acp] + NAD+ <=> trans-Hexadec-2-enoyl-[acp] + NADH + H+ (R04969, EC 1.3.1.9). Catalysed by enoyl-[acyl-carrier protein] reductase / trans-2-enoyl-CoA reductase (NAD+): C4375_12650.

[Fatty acid biosynthesis, initiation (module M00082, complete in this genome)]
Step 1: Acetyl-CoA <=> Malonyl-CoA. ATP + Acetyl-CoA + HCO3- <=> ADP + Orthophosphate + Malonyl-CoA (R00742, EC 6.4.1.2). Catalysed by acetyl-CoA carboxylase, biotin carboxylase subunit: accC (C4375_17365); acetyl-CoA carboxylase carboxyl transferase subunit alpha: C4375_09465; acetyl-CoA carboxylase carboxyl transferase subunit beta: C4375_07345; acetyl-CoA carboxylase biotin carboxyl carrier protein: accB (C4375_17370).
Step 2: Malonyl-CoA => Malonyl-[acyl-carrier protein]. Malonyl-CoA + Acyl-carrier protein <=> CoA + Malonyl-[acyl-carrier protein] (R01626, EC 2.3.1.39). Catalysed by [acyl-carrier-protein] S-malonyltransferase: fabD (C4375_00025).
Step 3: From the substrate of step 1: Acetyl-CoA => Acetyl-[acyl-carrier protein]. Reaction R01624. No gene is listed for this step.
Step 4: Acetyl-[acyl-carrier protein] + Malonyl-[acyl-carrier protein] => Acetoacetyl-[acp]. Reaction R04355 (C4375_06845, fabF), as in step 1 of module M00083.
* Alternative to steps 3-4: Acetyl-CoA + Malonyl-[acyl-carrier protein] => Acetoacetyl-[acp]. Acetyl-CoA + Malonyl-[acyl-carrier protein] <=> Acetoacetyl-[acp] + CoA + CO2 (R10707, EC 2.3.1.180). Catalysed by 3-oxoacyl-[acyl-carrier-protein] synthase III: C4375_19215.

[Further reactions]
* Hexadecanoic acid => Palmitoyl-CoA. ATP + Hexadecanoic acid + CoA <=> AMP + Palmitoyl-CoA + Diphosphate (R01280, EC 6.2.1.3). Catalysed by long-chain-fatty-acid---CoA ligase: C4375_10135.
* Acyl-[acyl-carrier protein] + Malonyl-[acyl-carrier protein] => 3-Oxoacyl-[acyl-carrier protein]. Acyl-[acyl-carrier protein] + Malonyl-[acyl-carrier protein] <=> 3-Oxoacyl-[acyl-carrier protein] + CO2 + Acyl-carrier protein (R02768, EC 2.3.1.179, 2.3.1.41). Catalysed by 3-oxoacyl-[acyl-carrier-protein] synthase I: C4375_06845; 3-oxoacyl-[acyl-carrier-protein] synthase II: fabF.
* 3-Oxoacyl-[acyl-carrier protein] <=> (3R)-3-Hydroxyacyl-[acyl-carrier protein]. (3R)-3-Hydroxyacyl-[acyl-carrier protein] + NADP+ <=> 3-Oxoacyl-[acyl-carrier protein] + NADPH + H+ (R02767, EC 1.1.1.100). Catalysed by 3-oxoacyl-[acyl-carrier protein] reductase: fabG, C4375_00190, C4375_01945.
* (3R)-3-Hydroxyacyl-[acyl-carrier protein] <=> trans-2,3-Dehydroacyl-[acyl-carrier protein]. (3R)-3-Hydroxyacyl-[acyl-carrier protein] <=> trans-2,3-Dehydroacyl-[acyl-carrier protein] + H2O (R10208, EC 4.2.1.59). Catalysed by 3-hydroxyacyl-[acyl-carrier protein] dehydratase / trans-2-decenoyl-[acyl-carrier protein] isomerase: C4375_06850; 3-hydroxyacyl-[acyl-carrier-protein] dehydratase: fabZ.
* trans-2,3-Dehydroacyl-[acyl-carrier protein] <=> Acyl-[acyl-carrier protein]. Acyl-[acyl-carrier protein] + NAD+ <=> trans-2,3-Dehydroacyl-[acyl-carrier protein] + NADH + H+ (R01403, EC 1.3.1.9). Catalysed by enoyl-[acyl-carrier protein] reductase / trans-2-enoyl-CoA reductase (NAD+): C4375_12650.
* Hexadecanoyl-[acp] + Malonyl-[acyl-carrier protein] => 3-Oxostearoyl-[acp]. Hexadecanoyl-[acp] + Malonyl-[acyl-carrier protein] <=> 3-Oxostearoyl-[acp] + Acyl-carrier protein + CO2 (R07762, EC 2.3.1.179, 2.3.1.41). Catalysed by 3-oxoacyl-[acyl-carrier-protein] synthase I: C4375_06845; 3-oxoacyl-[acyl-carrier-protein] synthase II: fabF.
* 3-Oxostearoyl-[acp] <=> (3R)-3-Hydroxyoctadecanoyl-[acyl-carrier protein]. 3-Oxostearoyl-[acp] + NADPH + H+ <=> (3R)-3-Hydroxyoctadecanoyl-[acyl-carrier protein] + NADP+ (R07763, EC 1.1.1.100). Catalysed by 3-oxoacyl-[acyl-carrier protein] reductase: fabG, C4375_00190, C4375_01945.
* (3R)-3-Hydroxyoctadecanoyl-[acyl-carrier protein] <=> (2E)-Octadecenoyl-[acp]. (3R)-3-Hydroxyoctadecanoyl-[acyl-carrier protein] <=> (2E)-Octadecenoyl-[acp] + H2O (R07764, EC 2.3.1.-, 4.2.1.-). Catalysed by 3-hydroxyacyl-[acyl-carrier-protein] dehydratase: fabZ.
* trans-Dec-2-enoyl-[acp] <=> cis-Dec-3-enoyl-[acp] (R07639, EC 5.3.3.14). Catalysed by 3-hydroxyacyl-[acyl-carrier protein] dehydratase / trans-2-decenoyl-[acyl-carrier protein] isomerase: C4375_06850.
* Long-chain fatty acid => Long-chain acyl-CoA. ATP + Long-chain fatty acid + CoA <=> AMP + Diphosphate + Long-chain acyl-CoA (R00390, EC 6.2.1.3). Catalysed by long-chain-fatty-acid---CoA ligase: C4375_10135.

[Modules complete in this genome]
* beta-Oxidation, acyl-CoA synthesis (M00086)
* Fatty acid biosynthesis, initiation (M00082)
* Fatty acid biosynthesis, elongation (M00083)
